Pathway: Glycerophospholipid metabolism - Salmonella enterica subsp. enterica serovar Heidelberg B182
KEGG pathway shb00564
Organism: Salmonella enterica subsp. enterica serovar Heidelberg B182 (Prokaryotes > Bacteria > Enterobacteria > Salmonella)
Derived from the reference map by orthology, which does not show that the pathway is active here.
Class: Metabolism > Lipid metabolism

Phosphatidylethanolamine (PE) biosynthesis, PA => PS => PE (module M00093, complete in this genome)
1. Phosphatidate => CDP-diacylglycerol. CTP + Phosphatidate <=> Diphosphate + CDP-diacylglycerol (R01799, EC 2.7.7.41). Catalysed by phosphatidate cytidylyltransferase: SU5_0871.
2. CDP-diacylglycerol => Phosphatidylserine. CDP-diacylglycerol + L-Serine <=> CMP + Phosphatidylserine (R01800, EC 2.7.8.8). Catalysed by CDP-diacylglycerol---serine O-phosphatidyltransferase: SU5_03195.
3. Phosphatidylserine => Phosphatidylethanolamine. Phosphatidylserine <=> Phosphatidylethanolamine + CO2 (R02055, EC 4.1.1.65). Catalysed by phosphatidylserine decarboxylase: SU5_0421.

Further reactions
1,2-Diacyl-sn-glycerol => Phosphatidate. ATP + 1,2-Diacyl-sn-glycerol <=> ADP + Phosphatidate (R02240, EC 2.7.1.107). Catalysed by diacylglycerol kinase (ATP): SU5_0312.
Phosphatidylcholine => 1-Acyl-sn-glycero-3-phosphocholine. Phosphatidylcholine + H2O <=> 1-Acyl-sn-glycero-3-phosphocholine + Fatty acid (R01315, EC 3.1.1.4). Catalysed by phospholipase A1/A2: SU5_066.
Phosphatidylcholine => 2-Acyl-sn-glycero-3-phosphocholine. Phosphatidylcholine + H2O <=> 2-Acyl-sn-glycero-3-phosphocholine + Fatty acid (R01316, EC 3.1.1.32). Catalysed by phospholipase A1/A2: SU5_066.
sn-Glycero-3-phosphocholine => sn-Glycerol 3-phosphate + Choline. sn-Glycero-3-phosphocholine + H2O <=> Choline + sn-Glycerol 3-phosphate (R01030, EC 3.1.4.46). Catalysed by glycerophosphoryl diester phosphodiesterase: SU5_02877, SU5_04028.
sn-Glycerol 3-phosphate <=> Glycerone phosphate. sn-Glycerol 3-phosphate + NAD+ <=> Glycerone phosphate + NADH + H+ (R00842, EC 1.1.1.94). Catalysed by glycerol-3-phosphate dehydrogenase (NAD(P)+): SU5_04177.
1-Acyl-sn-glycerol 3-phosphate => Phosphatidate. Phosphatidate + CoA <=> 1-Acyl-sn-glycerol 3-phosphate + Acyl-CoA (R02241, EC 2.3.1.51). Catalysed by 1-acyl-sn-glycerol-3-phosphate acyltransferase: SU5_03669.
sn-Glycerol 3-phosphate <=> Glycerone phosphate. sn-Glycerol 3-phosphate + NADP+ <=> Glycerone phosphate + NADPH + H+ (R00844, EC 1.1.1.94). Catalysed by glycerol-3-phosphate dehydrogenase (NAD(P)+): SU5_04177.
sn-Glycerol 3-phosphate <=> Glycerone phosphate. sn-Glycerol 3-phosphate + FAD <=> Glycerone phosphate + FADH2 (R00848, EC 1.1.5.3). Catalysed by glycerol-3-phosphate dehydrogenase: SU5_02879, SU5_04000; glycerol-3-phosphate dehydrogenase subunit B: SU5_02880; glycerol-3-phosphate dehydrogenase subunit C: SU5_02881.
sn-Glycerol 3-phosphate => 1-Acyl-sn-glycerol 3-phosphate. sn-Glycerol 3-phosphate + Acyl-CoA <=> 1-Acyl-sn-glycerol 3-phosphate + CoA (R00851, EC 2.3.1.15). Catalysed by glycerol-3-phosphate O-acyltransferase: SU5_0311.
sn-Glycerol 3-phosphate => 1-Acyl-sn-glycerol 3-phosphate. Acyl phosphate + sn-Glycerol 3-phosphate <=> 1-Acyl-sn-glycerol 3-phosphate + Orthophosphate (R12241, EC 2.3.1.275). Catalysed by acyl phosphate:glycerol-3-phosphate acyltransferase: SU5_03703.
Phosphatidylserine => 2-Acyl-sn-glycero-3-phosphoserine. Phosphatidylserine + H2O <=> 2-Acyl-sn-glycero-3-phosphoserine + Fatty acid (R04034, EC 3.1.1.32). Catalysed by phospholipase A1/A2: SU5_066.
Ethanolamine <=> Acetaldehyde. Ethanolamine <=> Acetaldehyde + Ammonia (R00749, EC 4.3.1.7). Catalysed by ethanolamine ammonia-lyase large subunit: SU5_03059; ethanolamine ammonia-lyase small subunit: SU5_03058; ethanolamine utilization protein EutA: SU5_03060.
Phosphatidylethanolamine => 1-Acyl-sn-glycero-3-phosphoethanolamine. Phosphatidylethanolamine + H2O <=> 1-Acyl-sn-glycero-3-phosphoethanolamine + Fatty acid (R02053, EC 3.1.1.4). Catalysed by phospholipase A1/A2: SU5_066.
sn-Glycero-3-phosphoethanolamine => Ethanolamine + sn-Glycerol 3-phosphate. sn-Glycero-3-phosphoethanolamine + H2O <=> Ethanolamine + sn-Glycerol 3-phosphate (R01470, EC 3.1.4.46). Catalysed by glycerophosphoryl diester phosphodiesterase: SU5_02877, SU5_04028.
Phosphatidylethanolamine => 2-Acyl-sn-glycero-3-phosphoethanolamine. Phosphatidylethanolamine + H2O <=> 2-Acyl-sn-glycero-3-phosphoethanolamine + Fatty acid (R02054, EC 3.1.1.32). Catalysed by phospholipase A1/A2: SU5_066.
2-Acyl-sn-glycero-3-phosphoethanolamine => Phosphatidylethanolamine. Acyl-[acyl-carrier protein] + 2-Acyl-sn-glycero-3-phosphoethanolamine <=> Acyl-carrier protein + Phosphatidylethanolamine (R04864, EC 2.3.1.40). Catalysed by acyl-[acyl-carrier-protein]-phospholipid O-acyltransferase / long-chain-fatty-acid--[acyl-carrier-protein] ligase: SU5_03498.
CDP-diacylglycerol => Phosphatidate. CDP-diacylglycerol + H2O <=> CMP + Phosphatidate (R01797, EC 3.6.1.26). Catalysed by CDP-diacylglycerol pyrophosphatase: SU5_0162.
CDP-diacylglycerol => Phosphatidylglycerophosphate. CDP-diacylglycerol + sn-Glycerol 3-phosphate <=> CMP + Phosphatidylglycerophosphate (R01801, EC 2.7.8.5). Catalysed by CDP-diacylglycerol---glycerol-3-phosphate 3-phosphatidyltransferase: SU5_02550.
Phosphatidylglycerophosphate => Phosphatidylglycerol. Phosphatidylglycerophosphate + H2O <=> Phosphatidylglycerol + Orthophosphate (R02029, EC 3.1.3.27). Catalysed by phosphatidylglycerophosphatase A: SU5_01112; phosphatidylglycerophosphatase B: SU5_02319; phosphatidylglycerophosphatase C: SU5_03165.
Phosphatidylglycerol => Cardiolipin. 2 Phosphatidylglycerol <=> Cardiolipin + Glycerol (R07390, EC 2.7.8.-). Catalysed by cardiolipin synthase A/B: SU5_02347, SU5_01483.
Phosphatidylglycerol => Cardiolipin. Phosphatidylglycerol + Phosphatidylethanolamine <=> Cardiolipin + Ethanolamine (R11062, EC 2.7.8.-). Catalysed by cardiolipin synthase C: SU5_01776.

Other genes on the map
SU5_070: Lysophospholipase L2 [K01048; EC 3.1.1.5]

Modules complete in this genome
Phosphatidylethanolamine (PE) biosynthesis, PA => PS => PE (M00093)
